model (C-CoMP-STC/GEM-mit1002): Cysteine and methionine metabolism
Organism: an organism or community that the file does not name
7 reactions and 8 genes.
The model file names no subsystems; reactions are grouped by the subsystem or pathway that their identifiers have in BiGG, VMH, KEGG or MetaCyc, so a group may be only a fragment of its pathway.

reaction | equation | compartment | EC | gene rule | PMID
5-Methyltetrahydropteroyltri-L-glutamate:L-homocysteine S-methyltransferase | Homocysteine + 5-Methyltetrahydropteroyltri-L-glutamate <-> L-Methionine + Tetrahydropteroyltri-L-glutamate | cytosol | 2.1.1.14 | GCF_001077695.1_assembly_NZ_JXRW01000018.1_4_CDS | -
ATP:L-methionine S-adenosyltransferase | H2O + ATP + L-Methionine -> Phosphate + PPi + S-Adenosyl-L-methionine + H+ | cytosol | 2.5.1.6 | GCF_001077695.1_assembly_NZ_JXRW01000005.1_91_CDS | -
5-Methyltetrahydrofolate:L-homocysteine S-methyltransferase | Homocysteine + 5-Methyltetrahydrofolate <-> L-Methionine + Tetrahydrofolate | cytosol | 2.1.1.13 | GCF_001077695.1_assembly_NZ_JXRW01000029.1_4_CDS and GCF_001077695.1_assembly_NZ_JXRW01000029.1_3_CDS | -
O3-acetyl-L-serine:hydrogen-sulfide 2-amino-2-carboxyethyltransferase | H2S + O-Acetyl-L-serine -> Acetate + L-Cysteine | cytosol | 2.5.1.65, 2.5.1.47 | GCF_001077695.1_assembly_NZ_JXRW01000055.1_3_CDS | -
L-Cysteine hydrogen-sulfide-lyase (deaminating; pyruvate-forming) | H2O + L-Cysteine -> NH3 + Pyruvate + H+ + H2S | cytosol | 4.4.1.1, 4.4.1.8, 4.4.1.28, 4.1.99.1 | GCF_001077695.1_assembly_NZ_JXRW01000033.1_1_CDS and GCF_001077695.1_assembly_NZ_JXRW01000032.1_36_CDS | -
3-Mercaptopyruvate:cyanide sulfurtransferase | H2S2O3 + Pyruvate -> Sulfite + Mercaptopyruvate | cytosol | 2.8.1.2 | - | -
L-Cysteine:2-oxoglutarate aminotransferase | 2-Oxoglutarate + L-Cysteine <-> L-Glutamate + Mercaptopyruvate | cytosol | 2.6.1.3, 2.6.1.1 | GCF_001077695.1_assembly_NZ_JXRW01000060.1_4_CDS | -

Genes: GCF_001077695.1_assembly_NZ_JXRW01000055.1_3_CDS, GCF_001077695.1_assembly_NZ_JXRW01000018.1_4_CDS, GCF_001077695.1_assembly_NZ_JXRW01000033.1_1_CDS, GCF_001077695.1_assembly_NZ_JXRW01000032.1_36_CDS, GCF_001077695.1_assembly_NZ_JXRW01000005.1_91_CDS, GCF_001077695.1_assembly_NZ_JXRW01000060.1_4_CDS, GCF_001077695.1_assembly_NZ_JXRW01000029.1_4_CDS, GCF_001077695.1_assembly_NZ_JXRW01000029.1_3_CDS